# Cardiolipin Biosynthesis CL(13:0/25:0/a-25:0/a-25:0) (SMP0196007)

Organism: Homo sapiens
Category: Metabolite Pathway / Metabolic

## Summary
Cardiolipin (CL) is an important component of the inner mitochondrial membrane where it constitutes about 20% of the total lipid composition. It is essential for the optimal function of numerous enzymes that are involved in mitochondrial energy metabolism (Wikipedia). Cardiolipin biosynthesis occurs mainly in the mitochondria, but there also exists an alternative synthesis route for CDP-diacylglycerol that takes place in the endoplasmic reticulum. This second route may supplement this pathway. All membrane-localized enzymes are coloured dark green in the image. First, dihydroxyacetone phosphate (or glycerone phosphate) from glycolysis is used by the cytosolic enzyme glycerol-3-phosphate dehydrogenase [NAD(+)] to synthesize sn-glycerol 3-phosphate. Second, the mitochondrial outer membrane enzyme glycerol-3-phosphate acyltransferase esterifies an acyl-group to the sn-1 position of sn-glycerol 3-phosphate to form 1-acyl-sn-glycerol 3-phosphate (lysophosphatidic acid or LPA). Third, the enzyme 1-acyl-sn-glycerol-3-phosphate acyltransferase converts LPA into phosphatidic acid (PA or 1,2-diacyl-sn-glycerol 3-phosphate) by esterifying an acyl-group to the sn-2 position of the glycerol backbone. PA is then transferred to the inner mitochondrial membrane to continue cardiolipin synthesis. Fourth, magnesium-dependent phosphatidate cytidylyltransferase catalyzes the conversion of PA into CDP-diacylglycerol. Fifth, CDP-diacylglycerol--glycerol-3-phosphate 3-phosphatidyltransferase synthesizes phosphatidylglycerophosphate (PGP). Sixth, phosphatidylglycerophosphatase and protein-tyrosine phosphatase dephosphorylates PGP to form phosphatidylglycerol (PG). Last, cardiolipin synthase catalyzes the synthesis of cardiolipin by transferring a phosphatidyl group from a second CDP-diacylglycerol to PG. It requires a divalent metal cation cofactor.

## Proteins
Glycerol-3-phosphate dehydrogenase [NAD(+)], cytoplasmic (GPD1, P21695); 1-Acyl-sn-glycerol-3-phosphate acyltransferase epsilon (AGPAT5, Q9NUQ2); Phosphatidate cytidylyltransferase 2 (CDS2, O95674); CDP-diacylglycerol--glycerol-3-phosphate 3-phosphatidyltransferase, mitochondrial (PGS1, Q32NB8); Phosphatidylglycerophosphatase and protein-tyrosine phosphatase 1 (PTPMT1, Q8WUK0); Cardiolipin synthase (CRLS1, Q9UJA2); Glycerol-3-phosphate acyltransferase

## Genes in the diagram
GPAM

## Metabolites
CDP-DG(a-25:0/a-25:0); Coenzyme A; Cytidine monophosphate; Cytidine triphosphate; Dihydroxyacetone phosphate; Glycerol 3-phosphate; Hydrogen Ion; NAD; NADH; Pentacosanoyl-CoA; PG(16:0/16:0); Phosphate; Pyrophosphate; Tridecanoyl-CoA; Water

## Reactions among these elements
1. Dihydroxyacetone phosphate + NADH => Glycerol 3-phosphate + NAD; catalysed by Glycerol-3-phosphate dehydrogenase [NAD(+)], cytoplasmic (GPD1)

## References
PMID 16678169, PMID 21173190, PMID 22409430, PMID 18238778, PMID 16460752, PMID 24549054, PMID 7772607, PMID 14702039, PMID 17974005